Metabolic pathways - Bombyx mori (domestic silkworm) (part 7 of 10)
KEGG pathway bmor01100
Organism: Bombyx mori (domestic silkworm) (Eukaryotes > Animals > Insects > Lepidoptera)
The steps and any description are KEGG's general ones. This genome's genes are matched to them by orthology.

## Further reactions
* 3',5'-Cyclic GMP <=> GMP. 3',5'-Cyclic GMP + H2O <=> GMP (R01234, EC 3.1.4.17, 3.1.4.35). Catalysed by dual 3',5'-cyclic-AMP and -GMP phosphodiesterase 11: Pde11 (101738997); calcium/calmodulin-dependent 3',5'-cyclic nucleotide phosphodiesterase: Pde1c (101736773); retinal rod rhodopsin-sensitive cGMP 3',5'-cyclic phosphodiesterase subunit delta: PrBP (101742215); cGMP-specific 3',5'-cyclic phosphodiesterase, invertebrate: 101745078; cGMP-dependent 3',5'-cyclic phosphodiesterase: 101740240; cAMP and cAMP-inhibited cGMP 3',5'-cyclic phosphodiesterase 10: 101741126, 101742652.
* Xanthosine 5'-phosphate <=> Xanthosine. Xanthosine 5'-phosphate + H2O <=> Xanthosine + Orthophosphate (R02719, EC 3.1.3.5). Catalysed by 5'-nucleotidase: 101741806, Nt5b.
* Xanthosine <=> Xanthine. Xanthosine + Orthophosphate <=> Xanthine + alpha-D-Ribose 1-phosphate (R02297, EC 2.4.2.1). Catalysed by purine-nucleoside phosphorylase: 101736818.
* 1,7-Dimethylxanthine <=> 1,7-Dimethyluric acid. 1,7-Dimethylxanthine + Oxygen + H2O <=> 1,7-Dimethyluric acid + Hydrogen peroxide (R07977, EC 1.17.3.2). Catalysed by xanthine dehydrogenase/oxidase: Aox2, Aox1, 101736569, 101738209, 101738479, 101738607, 101738746, 101739179, 101741112, ry, Xdh2.
* dGTP <=> dGMP. dGTP + H2O <=> dGMP + Diphosphate (R01855, EC 3.6.1.-). Catalysed by XTP/dITP diphosphohydrolase: 733043.
* Deoxyguanosine <=> dGMP. ATP + Deoxyguanosine <=> ADP + dGMP (R01967, EC 2.7.1.145). Catalysed by deoxynucleoside kinase: 101741300, 692569.
* Deoxyguanosine <=> dGMP. dGMP + H2O <=> Deoxyguanosine + Orthophosphate (R01968, EC 3.1.3.5, 3.1.3.89). Catalysed by 5'-nucleotidase: 101741806, Nt5b; 5'-deoxynucleotidase: 101746398.
* Deoxyguanosine <=> Guanine. Deoxyguanosine + Orthophosphate <=> Guanine + 2-Deoxy-D-ribose 1-phosphate (R01969, EC 2.4.2.1). Catalysed by purine-nucleoside phosphorylase: 101736818.
* Dihydrofolate <=> Folate. Dihydrofolate + NAD+ <=> Folate + NADH + H+ (R02235, EC 1.5.1.3). Catalysed by dihydrofolate reductase: Dhfr.
* Folate <=> Tetrahydrofolate. Tetrahydrofolate + 2 NAD+ <=> Folate + 2 NADH + 2 H+ (R00937, EC 1.5.1.3). Catalysed by dihydrofolate reductase: Dhfr.
* Tetrahydrofolate <=> 10-Formyltetrahydrofolate. 10-Formyltetrahydrofolate + NADP+ + H2O <=> Tetrahydrofolate + CO2 + NADPH + H+ (R00941, EC 1.5.1.6). Catalysed by formyltetrahydrofolate dehydrogenase: 101747054.
* 5,10-Methylenetetrahydrofolate <=> 5-Methyltetrahydrofolate. 5-Methyltetrahydrofolate + NADP+ <=> 5,10-Methylenetetrahydrofolate + NADPH + H+ (R01224, EC 1.5.1.53). Catalysed by methylenetetrahydrofolate reductase (NADPH): 101735471.
* Folinic acid <=> 5,10-Methenyltetrahydrofolate. ATP + Folinic acid + H+ <=> ADP + Orthophosphate + 5,10-Methenyltetrahydrofolate (R02301, EC 6.3.3.2). Catalysed by 5-formyltetrahydrofolate cyclo-ligase: Mthfs (101740948).
* Tetrahydrofolate <=> 10-Formyltetrahydrofolate. L-Methionyl-tRNA + 10-Formyltetrahydrofolate <=> Tetrahydrofolate + N-Formylmethionyl-tRNA (R03940, EC 2.1.2.9). Catalysed by methionyl-tRNA formyltransferase: 101740404.
* Tetrahydrofolate <=> 5,10-Methenyltetrahydrofolate. 5'-Phosphoribosylglycinamide + 5,10-Methenyltetrahydrofolate + H2O <=> 5'-Phosphoribosyl-N-formylglycinamide + Tetrahydrofolate (R04326, EC 2.1.2.2). Catalysed by phosphoribosylamine--glycine ligase / phosphoribosylglycinamide formyltransferase / phosphoribosylformylglycinamidine cyclo-ligase: Gart.
* Folate <=> Tetrahydrofolate. Tetrahydrofolate + 2 NADP+ <=> Folate + 2 NADPH + 2 H+ (R00940, EC 1.5.1.3). Catalysed by dihydrofolate reductase: Dhfr.
* Dihydrofolate <=> Folate. Dihydrofolate + NADP+ <=> Folate + NADPH + H+ (R02236, EC 1.5.1.3). Catalysed by dihydrofolate reductase: Dhfr.
* Methanethiol <=> Hydrogen sulfide. Methanethiol + Oxygen + H2O <=> Hydrogen sulfide + Formaldehyde + Hydrogen peroxide (R01851, EC 1.8.3.4). Catalysed by methanethiol oxidase: 101735354.
* AMP <=> Adenosine. ATP + Adenosine <=> ADP + AMP (R00185, EC 2.7.1.20). Catalysed by adenosine kinase: Adk2 (692855).
* Adenosine <=> Adenine. Adenosine + Orthophosphate <=> Adenine + alpha-D-Ribose 1-phosphate (R01561, EC 2.4.2.1). Catalysed by purine-nucleoside phosphorylase: 101736818.
* AMP <=> Adenine. AMP + Diphosphate <=> Adenine + 5-Phospho-alpha-D-ribose 1-diphosphate (R00190, EC 2.4.2.7). Catalysed by adenine phosphoribosyltransferase: Aprt (101736026).
* P1,P4-Bis(5'-adenosyl)tetraphosphate <=> ATP. P1,P4-Bis(5'-adenosyl)tetraphosphate + H2O <=> ATP + AMP (R00184, EC 3.6.1.17). Catalysed by bis(5'-nucleosidyl)-tetraphosphatase: Apf (101741900).
* ATP <=> 3',5'-Cyclic AMP. ATP <=> 3',5'-Cyclic AMP + Diphosphate (R00089, EC 4.6.1.1). Catalysed by adenylate cyclase: 101737125; adenylate cyclase 1: 101741402; adenylate cyclase 2: 101737606; adenylate cyclase 3: Ac3; adenylate cyclase 5: 101739615; adenylate cyclase 8: 101744252; adenylate cyclase 9: Ac13E; adenylate cyclase 10: 101737564.
* 3',5'-Cyclic AMP <=> AMP. 3',5'-Cyclic AMP + H2O <=> AMP (R00191, EC 3.1.4.17, 3.1.4.53). Catalysed by cAMP-specific phosphodiesterase 4: 101739482, dnc (101742254); dual 3',5'-cyclic-AMP and -GMP phosphodiesterase 11: Pde11; calcium/calmodulin-dependent 3',5'-cyclic nucleotide phosphodiesterase: Pde1c; cGMP-dependent 3',5'-cyclic phosphodiesterase: 101740240; high affinity cAMP-specific and IBMX-insensitive 3',5'-cyclic phosphodiesterase 8: Pde8 (101737283); cAMP and cAMP-inhibited cGMP 3',5'-cyclic phosphodiesterase 10: 101741126, 101742652.
* dATP <=> dADP. dATP + Pyruvate <=> dADP + Phosphoenolpyruvate (R01138, EC 2.7.1.40). Catalysed by pyruvate kinase: 101737082, 101741940, 101742086, 101743678.
* dADP <=> dAMP. ATP + dAMP <=> ADP + dADP (R01547, EC 2.7.4.3). Catalysed by adenylate kinase: Ak2, 101735797, Ak1, 101738098; adenylate kinase: Ak6.
* dAMP <=> Deoxyadenosine. dAMP + H2O <=> Deoxyadenosine + Orthophosphate (R02088, EC 3.1.3.5, 3.1.3.89). Catalysed by 5'-nucleotidase: 101741806, Nt5b; 5'-deoxynucleotidase: 101746398.
* Deoxyadenosine <=> Deoxyinosine. Deoxyadenosine + H2O <=> Deoxyinosine + Ammonia (R02556, EC 3.5.4.4). Catalysed by adenosine deaminase CECR1: Adgf, 101735656, 101742842, 101742985.
* Deoxyadenosine <=> Adenine. Deoxyadenosine + Orthophosphate <=> Adenine + 2-Deoxy-D-ribose 1-phosphate (R02557, EC 2.4.2.1). Catalysed by purine-nucleoside phosphorylase: 101736818.
* dAMP <=> Deoxyadenosine. ATP + Deoxyadenosine <=> ADP + dAMP (R02089, EC 2.7.1.145). Catalysed by deoxynucleoside kinase: 101741300, 692569.
* Sulfite <=> Sulfate. Sulfite + Oxygen + H2O <=> Sulfate + Hydrogen peroxide (R00533, EC 1.8.3.1). Catalysed by sulfite oxidase: shop (101743629).
* Hydrogen sulfide <=> S-Sulfanylglutathione. Hydrogen sulfide + Glutathione + Quinone <=> S-Sulfanylglutathione + Hydroquinone (R11929, EC 1.8.5.8). Catalysed by eukaryotic sulfide quinone oxidoreductase: Sqor (101740027).
* S-Sulfanylglutathione <=> Sulfite. S-Sulfanylglutathione + Oxygen + H2O <=> Glutathione + Sulfite (R08678, EC 1.13.11.18). Catalysed by sulfur dioxygenase: 101745571, sprt (105841811).
* 1-(5'-Phosphoribosyl)-5-amino-4-imidazolecarboxamide <=> 5-Amino-4-imidazolecarboxyamide. 1-(5'-Phosphoribosyl)-5-amino-4-imidazolecarboxamide + Diphosphate <=> 5-Amino-4-imidazolecarboxyamide + 5-Phospho-alpha-D-ribose 1-diphosphate (R04378, EC 2.4.2.7). Catalysed by adenine phosphoribosyltransferase: Aprt.
* Hypoxanthine <=> Deoxyinosine. Deoxyinosine + Orthophosphate <=> Hypoxanthine + 2-Deoxy-D-ribose 1-phosphate (R02748, EC 2.4.2.1). Catalysed by purine-nucleoside phosphorylase: 101736818.
* IMP <=> GMP. IMP + Ammonia + NADP+ <=> GMP + NADPH + H+ (R01134, EC 1.7.1.7). Catalysed by GMP reductase: 101741248.
* Dimethylallyl diphosphate <=> tRNA containing 6-isopentenyladenosine. Dimethylallyl diphosphate + tRNA adenine <=> Diphosphate + tRNA containing 6-isopentenyladenosine (R01122, EC 2.5.1.75). Catalysed by tRNA dimethylallyltransferase: 101746847.
* 3-Methyl-2-oxobutanoic acid <=> [Dihydrolipoyllysine-residue (2-methylpropanoyl)transferase] S-(2-methylpropanoyl)dihydrolipoyllysine. 3-Methyl-2-oxobutanoic acid + Enzyme N6-(lipoyl)lysine <=> [Dihydrolipoyllysine-residue (2-methylpropanoyl)transferase] S-(2-methylpropanoyl)dihydrolipoyllysine + CO2 (R01701, EC 1.2.4.4). Catalysed by 2-oxoisovalerate dehydrogenase E1 component subunit alpha: BckdhA; 2-oxoisovalerate dehydrogenase E1 component subunit beta: BckdhB.
* 2-Oxobutanoate <=> 2-(alpha-Hydroxypropyl)thiamine diphosphate. 2-Oxobutanoate + Thiamin diphosphate <=> 2-(alpha-Hydroxypropyl)thiamine diphosphate + CO2 (R10996, EC 1.2.4.4). Catalysed by 2-oxoisovalerate dehydrogenase E1 component subunit alpha: BckdhA; 2-oxoisovalerate dehydrogenase E1 component subunit beta: BckdhB.
* 2-(alpha-Hydroxypropyl)thiamine diphosphate <=> Enzyme N6-(S-propyldihydrolipoyl)lysine. 2-(alpha-Hydroxypropyl)thiamine diphosphate + Enzyme N6-(lipoyl)lysine <=> Enzyme N6-(S-propyldihydrolipoyl)lysine + Thiamin diphosphate (R10997, EC 1.2.4.4). Catalysed by 2-oxoisovalerate dehydrogenase E1 component subunit alpha: BckdhA; 2-oxoisovalerate dehydrogenase E1 component subunit beta: BckdhB.
* (S)-3-Methyl-2-oxopentanoic acid <=> [Dihydrolipoyllysine-residue (2-methylpropanoyl)transferase] S-(2-methylbutanoyl)dihydrolipoyllysine. (S)-3-Methyl-2-oxopentanoic acid + Enzyme N6-(lipoyl)lysine <=> [Dihydrolipoyllysine-residue (2-methylpropanoyl)transferase] S-(2-methylbutanoyl)dihydrolipoyllysine + CO2 (R04225, EC 1.2.4.4). Catalysed by 2-oxoisovalerate dehydrogenase E1 component subunit alpha: BckdhA; 2-oxoisovalerate dehydrogenase E1 component subunit beta: BckdhB.
* (S)-2-Methylbutanoyl-CoA <=> [Dihydrolipoyllysine-residue (2-methylpropanoyl)transferase] S-(2-methylbutanoyl)dihydrolipoyllysine. (S)-2-Methylbutanoyl-CoA + Enzyme N6-(dihydrolipoyl)lysine <=> CoA + [Dihydrolipoyllysine-residue (2-methylpropanoyl)transferase] S-(2-methylbutanoyl)dihydrolipoyllysine (R03174, EC 2.3.1.168). Catalysed by 2-oxoisovalerate dehydrogenase E2 component (dihydrolipoyl transacylase): Dbct.
* alpha-D-Glucose <=> D-Fructose (R00878, EC 5.3.1.5). Catalysed by xylose isomerase: 101738927.
* D-Fructose <=> D-Fructose 6-phosphate. ATP + D-Fructose <=> ADP + D-Fructose 6-phosphate (R00760, EC 2.7.1.1). Catalysed by hexokinase: 101744254, Hex-A, 119630683.
* D-Fructose 1-phosphate <=> Glycerone phosphate. D-Fructose 1-phosphate <=> Glycerone phosphate + D-Glyceraldehyde (R02568, EC 4.1.2.13). Catalysed by fructose-bisphosphate aldolase, class I: 101743550, Ald1.
* alpha-D-Glucose <=> beta-D-Glucose (R01602, EC 5.1.3.3). Catalysed by aldose 1-epimerase: 101737885, 101741280.
* beta-D-Glucose <=> beta-D-Glucose 6-phosphate. ATP + beta-D-Glucose <=> ADP + beta-D-Glucose 6-phosphate (R01600, EC 2.7.1.1). Catalysed by hexokinase: 101744254, Hex-A, 119630683.
* beta-D-Glucose <=> beta-D-Glucose 6-phosphate. beta-D-Glucose + ADP <=> beta-D-Glucose 6-phosphate + AMP (R09086, EC 2.7.1.147). Catalysed by ADP-dependent glucokinase: 101746527.
* alpha-D-Glucose 6-phosphate <=> alpha-D-Glucose. alpha-D-Glucose 6-phosphate + H2O <=> alpha-D-Glucose + Orthophosphate (R01788, EC 3.1.3.9). Catalysed by glucose-6-phosphatase: G6P (101742080).
* CMP <=> Cytidine. CMP + H2O <=> Cytidine + Orthophosphate (R00511, EC 3.1.3.5, 3.1.3.91). Catalysed by 5'-nucleotidase: 101741806, Nt5b; 7-methylguanosine nucleotidase: cN-IIIB (101738667).
* Cytidine <=> Uridine. Cytidine + H2O <=> Uridine + Ammonia (R01878, EC 3.5.4.5). Catalysed by cytidine deaminase: 692798.
* Malonate <=> Malonyl-CoA. ATP + Malonate + CoA <=> AMP + Diphosphate + Malonyl-CoA (R12300, EC 6.2.1.76, 6.2.1.-). Catalysed by malonyl-CoA/methylmalonyl-CoA synthetase: Acsf3.
* Uracil <=> Pseudouridine 5'-phosphate. Uracil + D-Ribose 5-phosphate <=> Pseudouridine 5'-phosphate + H2O (R01055, EC 4.2.1.70). Catalysed by pseudouridylate synthase / pseudouridine kinase: 101743270.
* CMP <=> Cytidine. ATP + Cytidine <=> ADP + CMP (R00513, EC 2.7.1.48). Catalysed by uridine kinase: l(2)k01209 (101744022), Uck (692983).
* CMP <=> Cytidine. UTP + Cytidine <=> UDP + CMP (R00516). Catalysed by uridine kinase: l(2)k01209, Uck.
* CMP <=> Cytidine. GTP + Cytidine <=> GDP + CMP (R00517, EC 2.7.1.48). Catalysed by uridine kinase: l(2)k01209, Uck.
* CMP <=> Cytidine. dATP + Cytidine <=> dADP + CMP (R01548). Catalysed by uridine kinase: l(2)k01209, Uck.
* CMP <=> Cytidine. dGTP + Cytidine <=> dGDP + CMP (R02091). Catalysed by uridine kinase: l(2)k01209, Uck.
* CMP <=> Cytidine. dCTP + Cytidine <=> dCDP + CMP (R02371). Catalysed by uridine kinase: l(2)k01209, Uck.
* CMP <=> Cytidine. dUTP + Cytidine <=> dUDP + CMP (R02372). Catalysed by uridine kinase: l(2)k01209, Uck.
* CDP <=> CMP. ATP + CMP <=> ADP + CDP (R00512, EC 2.7.4.14). Catalysed by UMP-CMP kinase: Dak1.
* dUDP <=> dUMP. ATP + dUMP <=> ADP + dUDP (R02098, EC 2.7.4.9). Catalysed by dTMP kinase: 101743578.
* dUMP <=> dCMP. dCMP + H2O <=> dUMP + Ammonia (R01663, EC 3.5.4.12). Catalysed by dCMP deaminase: 733096.
* D-Proline <=> 1-Pyrroline-2-carboxylate. D-Proline + Oxygen <=> 1-Pyrroline-2-carboxylate + Hydrogen peroxide (R02894, EC 1.4.3.3). Catalysed by D-amino-acid oxidase: Daao2.
* L-Serine <=> L-Cysteine. L-Serine + Hydrogen sulfide <=> L-Cysteine + H2O (R00891, EC 4.2.1.22). Catalysed by cystathionine beta-synthase: 101742616.
* L-Serine <=> 5,10-Methylenetetrahydromethanopterin. L-Serine + 5,6,7,8-Tetrahydromethanopterin <=> 5,10-Methylenetetrahydromethanopterin + Glycine + H2O (R09099, EC 2.1.2.1). Catalysed by glycine hydroxymethyltransferase: Shmt.
* UDP-N-acetyl-alpha-D-glucosamine <=> Chitin. UDP-N-acetyl-alpha-D-glucosamine + Chitin <=> UDP + Chitin (R02335, EC 2.4.1.16). Catalysed by chitin synthase: kkv (100884166), 101744621.
* Chitin <=> N-Acetyl-D-glucosamine. Chitin + H2O <=> N-Acetyl-D-glucosamine + Chitin (R01206, EC 3.2.1.14). Catalysed by chitinase: Cht7 (101736080), Cht11 (101737108), Cht6 (101743162), Cht2 (101744821), ChiR1 (692403), Cht5 (693039).
* Chitin <=> Chitobiose. Chitin + H2O <=> Chitobiose + Chitin (R02334, EC 3.2.1.14). Catalysed by chitinase: Cht7, Cht11, Cht6, Cht2, ChiR1, Cht5.
* Chitobiose <=> N-Acetyl-D-glucosamine. Chitobiose + H2O <=> 2 N-Acetyl-D-glucosamine (R00022, EC 3.2.1.52). Catalysed by hexosaminidase: Hexo2, GlcNAcase2, 101745028, GlcNAcase3, Hexo1.
* Uroporphyrinogen I <=> Coproporphyrinogen I. Uroporphyrinogen I <=> Coproporphyrinogen I + 4 CO2 (R04972, EC 4.1.1.37). Catalysed by uroporphyrinogen decarboxylase: Urod.
* Heme <=> Biliverdin. Heme + 3 [Reduced NADPH---hemoprotein reductase] + 3 Oxygen <=> Biliverdin + CO + Fe2+ + 3 [Oxidized NADPH---hemoprotein reductase] + 3 H2O (R00311, EC 1.14.14.18). Catalysed by heme oxygenase 2: Ho (732895).
* Heme <=> Cytochrome c. Cytochrome c <=> Apocytochrome c + Heme (R02480, EC 4.4.1.17). Catalysed by cytochrome c heme-lyase: Cchl (101739921).
* Heme <=> Heme O. Heme + H2O + trans,trans-Farnesyl diphosphate <=> Heme O + Diphosphate (R07411, EC 2.5.1.141). Catalysed by heme o synthase: Cox10 (101742139).
* Heme O <=> Heme A. Heme O + H2O + 2 Acceptor <=> Heme A + 2 Reduced acceptor (R07412, EC 1.17.99.9). Catalysed by heme a synthase: 101739736.
* L-Proline <=> Hydroxyproline. L-Proline + 2-Oxoglutarate + Oxygen <=> Hydroxyproline + Succinate + CO2 (R01252, EC 1.14.11.2). Catalysed by prolyl 4-hydroxylase: PH4alphaEFB (692683).
* Hydroxyproline <=> L-1-Pyrroline-3-hydroxy-5-carboxylate. Hydroxyproline + NAD+ <=> L-1-Pyrroline-3-hydroxy-5-carboxylate + NADH + H+ (R03291, EC 1.5.1.2). Catalysed by pyrroline-5-carboxylate reductase: 101739225, P5cr.
* Hydroxyproline <=> L-1-Pyrroline-3-hydroxy-5-carboxylate. Hydroxyproline + NADP+ <=> L-1-Pyrroline-3-hydroxy-5-carboxylate + NADPH + H+ (R03293, EC 1.5.1.2). Catalysed by pyrroline-5-carboxylate reductase: 101739225, P5cr.
* alpha-D-Ribose 1-phosphate <=> D-Ribose 5-phosphate (R01057, EC 5.4.2.2, 5.4.2.7). Catalysed by phosphoglucomutase: Pgm1; phosphoglucomutase / phosphopentomutase: Pgm2a.
* UMP <=> Uridine. UMP + H2O <=> Uridine + Orthophosphate (R00963, EC 3.1.3.5). Catalysed by 5'-nucleotidase: 101741806, Nt5b.
* UMP <=> Uridine. UTP + Uridine <=> UDP + UMP (R00967). Catalysed by uridine kinase: l(2)k01209, Uck.
* UMP <=> Uridine. GTP + Uridine <=> GDP + UMP (R00968, EC 2.7.1.48). Catalysed by uridine kinase: l(2)k01209, Uck.
* UMP <=> Uridine. ITP + Uridine <=> IDP + UMP (R00970). Catalysed by uridine kinase: l(2)k01209, Uck.
* UMP <=> Uridine. dGTP + Uridine <=> dGDP + UMP (R01880). Catalysed by uridine kinase: l(2)k01209, Uck.
* UMP <=> Uridine. dTTP + Uridine <=> dTDP + UMP (R02097). Catalysed by uridine kinase: l(2)k01209, Uck.
* UMP <=> Uridine. dCTP + Uridine <=> dCDP + UMP (R02327). Catalysed by uridine kinase: l(2)k01209, Uck.
* UMP <=> Uridine. dUTP + Uridine <=> dUDP + UMP (R02332). Catalysed by uridine kinase: l(2)k01209, Uck.
* Riboflavin <=> FMN. FMN + H2O <=> Riboflavin + Orthophosphate (R00548, EC 3.1.3.2). Catalysed by low molecular weight phosphotyrosine protein phosphatase: 692857; lysosomal acid phosphatase: 101740485, 105842703.
* Thiamin diphosphate <=> Thiamin monophosphate. Thiamin diphosphate + H2O <=> Thiamin monophosphate + Orthophosphate (R00615, EC 3.6.1.15). Catalysed by nucleoside-triphosphatase: 693091.
* Thiamin diphosphate <=> Thiamin triphosphate. Thiamin diphosphate + ADP <=> Thiamin triphosphate + AMP (R11319, EC 2.7.4.3). Catalysed by adenylate kinase: Ak2, 101735797, Ak1, 101738098.
* 1-Phosphatidyl-D-myo-inositol <=> Inositol 1-phosphate. 1-Phosphatidyl-D-myo-inositol + H2O <=> Inositol 1-phosphate + 1,2-Diacyl-sn-glycerol (R03332, EC 3.1.4.11). Catalysed by phosphatidylinositol phospholipase C, gamma-1: sl; phosphatidylinositol phospholipase C, beta: Plc21C, norpA; phosphatidylinositol phospholipase C, epsilon: 101735646.
* Inositol 1-phosphate <=> myo-Inositol. Inositol 1-phosphate + H2O <=> myo-Inositol + Orthophosphate (R01185, EC 3.1.3.25). Catalysed by myo-inositol-1(or 4)-monophosphatase: 101736504.
* myo-Inositol + CDP-diacylglycerol <=> 1-Phosphatidyl-D-myo-inositol. CDP-diacylglycerol + myo-Inositol <=> CMP + 1-Phosphatidyl-D-myo-inositol (R01802, EC 2.7.8.11). Catalysed by CDP-diacylglycerol--inositol 3-phosphatidyltransferase: Pis (101744653).
* 1-Phosphatidyl-D-myo-inositol <=> 1-Phosphatidyl-1D-myo-inositol 3-phosphate. ATP + 1-Phosphatidyl-D-myo-inositol <=> ADP + 1-Phosphatidyl-1D-myo-inositol 3-phosphate (R03362, EC 2.7.1.137, 2.7.1.154). Catalysed by phosphatidylinositol 3-kinase: Pi3K59F (101743450); phosphatidylinositol-4-phosphate 3-kinase: Pi3K68D (101742216).
* 1-Phosphatidyl-D-myo-inositol <=> 1-Phosphatidyl-1D-myo-inositol 3-phosphate. 1-Phosphatidyl-1D-myo-inositol 3-phosphate + H2O <=> 1-Phosphatidyl-D-myo-inositol + Orthophosphate (R03363, EC 3.1.3.67). Catalysed by phosphatidylinositol-3,4,5-trisphosphate 3-phosphatase and dual-specificity protein phosphatase PTEN: Pten (101745952).
* 1-Phosphatidyl-D-myo-inositol <=> 1-Phosphatidyl-1D-myo-inositol 4-phosphate. 1-Phosphatidyl-1D-myo-inositol 4-phosphate + H2O <=> 1-Phosphatidyl-D-myo-inositol + Orthophosphate (R11680, EC 3.1.3.-). Catalysed by phosphatidylinositol 4-phosphatase: Sac1 (101739169); phosphatidylinositol 4-phosphatase: sp3 (101741410).
* 1-Phosphatidyl-1D-myo-inositol 4-phosphate <=> 1-Phosphatidyl-D-myo-inositol 4,5-bisphosphate. 1-Phosphatidyl-D-myo-inositol 4,5-bisphosphate + H2O <=> 1-Phosphatidyl-1D-myo-inositol 4-phosphate + Orthophosphate (R04404, EC 3.1.3.36). Catalysed by inositol polyphosphate 5-phosphatase INPP5B/F: Ocrl (101735658); inositol polyphosphate 5-phosphatase INPP5E: INPP5E (101740091); synaptojanin: Synj (101737247).
* 1-Phosphatidyl-1D-myo-inositol 4-phosphate <=> 1-Phosphatidyl-1D-myo-inositol 3,4-bisphosphate. ATP + 1-Phosphatidyl-1D-myo-inositol 4-phosphate <=> ADP + 1-Phosphatidyl-1D-myo-inositol 3,4-bisphosphate (R05795, EC 2.7.1.154). Catalysed by phosphatidylinositol-4-phosphate 3-kinase: Pi3K68D.
* (GlcN)1 (Ino(acyl)-P)1 (Man)3 (EtN)1 (P)1 <=> (GlcN)1 (Ino(acyl)-P)1 (Man)4 (EtN)1 (P)1. Dolichyl phosphate D-mannose + G00149 <=> Dolichyl phosphate + G00140 (R07129, EC 2.4.1.-). Catalysed by GPI mannosyltransferase 4: PIG-Z (101745657).
* (GlcN)1 (Ino(acyl)-P)1 (Man)4 (EtN)1 (P)1 <=> (GlcN)1 (Ino(acyl)-P)1 (Man)4 (EtN)2 (P)2. Phosphatidylethanolamine + G00140 <=> 1,2-Diacyl-sn-glycerol + G00141 (R05923, EC 2.7.-.-). Catalysed by GPI ethanolamine phosphate transferase 2/3 subunit F: PIG-F; GPI ethanolamine phosphate transferase 3 subunit O: PIG-O.
* (GlcN)1 (Ino(acyl)-P)1 (Man)4 (EtN)2 (P)2 <=> (GlcN)1 (Ino(acyl)-P)1 (Man)4 (EtN)3 (P)3. Phosphatidylethanolamine + G00141 <=> 1,2-Diacyl-sn-glycerol + G00151 (R05924, EC 2.7.-.-). Catalysed by GPI ethanolamine phosphate transferase 2/3 subunit F: PIG-F; ethanolamine phosphate transferase 2 subunit G: PIG-G.
* 2-Polyprenyl-6-methoxyphenol <=> 2-Polyprenyl-6-methoxy-1,4-benzoquinone. 2-Polyprenyl-6-methoxyphenol + Oxygen <=> 2-Polyprenyl-6-methoxy-1,4-benzoquinone + H2O (R08773, EC 1.14.13.-). Catalysed by 4-hydroxy-3-polyprenylbenzoate 5-hydroxylase / 2-methoxy-6-polyprenylphenol 4-hydroxylase: Coq6.
* 2-Polyprenyl-6-methoxy-1,4-benzoquinone <=> 2-Polyprenyl-3-methyl-6-methoxy-1,4-benzoquinone. 2-Polyprenyl-6-methoxy-1,4-benzoquinone + S-Adenosyl-L-methionine <=> 2-Polyprenyl-3-methyl-6-methoxy-1,4-benzoquinone + S-Adenosyl-L-homocysteine (R08774). Catalysed by 2-methoxy-6-polyprenyl-1,4-benzoquinol methylase: Coq5.
* 2-Polyprenyl-3-methyl-6-methoxy-1,4-benzoquinone <=> 2-Polyprenyl-3-methyl-5-hydroxy-6-methoxy-1,4-benzoquinone. 2-Polyprenyl-3-methyl-6-methoxy-1,4-benzoquinone + Reduced acceptor + Oxygen <=> 2-Polyprenyl-3-methyl-5-hydroxy-6-methoxy-1,4-benzoquinone + Acceptor + H2O (R08775, EC 1.14.13.-). Catalysed by 3-demethoxyubiquinol 3-hydroxylase: Coq7.
* L-Homocysteine <=> L-Methionine. S-Methyl-L-methionine + L-Homocysteine <=> 2 L-Methionine (R11063, EC 2.1.1.10). Catalysed by homocysteine S-methyltransferase: 101745086, 692944.
* Sucrose <=> D-Glucose + D-Fructose. Sucrose + H2O <=> D-Fructose + D-Glucose (R00801, EC 3.2.1.20). Catalysed by alpha-glucosidase: 101738628, 101738762, 101745623, 110385710; lysosomal alpha-glucosidase: 101736905, 101744138.
* alpha,alpha-Trehalose <=> D-Glucose. alpha,alpha-Trehalose + H2O <=> 2 D-Glucose (R00010, EC 3.2.1.28). Catalysed by alpha,alpha-trehalase: 119628322, Treh-2 (692454), 693027.
* UDP-glucose <=> alpha,alpha'-Trehalose 6-phosphate. UDP-glucose + alpha-D-Glucose 6-phosphate <=> UDP + alpha,alpha'-Trehalose 6-phosphate (R02737, EC 2.4.1.15). Catalysed by trehalose 6-phosphate synthase/phosphatase: Tps1 (101741435).
* alpha,alpha'-Trehalose 6-phosphate <=> alpha,alpha-Trehalose. alpha,alpha'-Trehalose 6-phosphate + H2O <=> alpha,alpha-Trehalose + Orthophosphate (R02778, EC 3.1.3.12). Catalysed by trehalose 6-phosphate synthase/phosphatase: Tps1.
* UDP-glucuronate <=> D-Glucuronate. UDP-glucuronate + H2O <=> UDP + D-Glucuronate (R08615, EC 2.4.1.17). Catalysed by glucuronosyltransferase: Ugt2, Ugt, UGT10287A, UGT10287B, UGT10289B, UGT10100, UGT10288, UGT33D2, UGT33D3, UGT33D6, UGT33K1, UGT33N1, UGT33Q1, UGT33R1, UGT340C1, UGT340C2, UGT39C1, 100862812, 100862813, UGT40B4, UGT41A2, UGT41A3, UGT42A1, UGT42A2, UGT43B1, UGT44A1, UGT46A2, 100862822, UGT47A1, UGT013830, UGT39B1, UGT33D7, UGT33R2, UGT41A1, UGT33D5, UGT42B1, UGT40A1, 732962.
* D-Glucuronolactone <=> D-Glucarate. D-Glucuronolactone + NAD+ + 2 H2O <=> D-Glucarate + NADH + H+ (R02957, EC 1.2.1.3). Catalysed by aldehyde dehydrogenase (NAD+): 101740694, 105842100, 692889, 692988, Aldh; aldehyde dehydrogenase family 7 member A1: Aldh7A1.
* L-Arabitol <=> L-Arabinose. L-Arabitol + NAD+ <=> L-Arabinose + NADH + H+ (R01758, EC 1.1.1.21). Catalysed by aldehyde reductase: 101736565, 101739565.
* L-Arabitol <=> L-Arabinose. L-Arabitol + NADP+ <=> L-Arabinose + NADPH + H+ (R01759, EC 1.1.1.21). Catalysed by aldehyde reductase: 101736565, 101739565.
* (GlcNAc)3 (Man)3 (Asn)1 <=> (GlcNAc)3 (LFuc)1 (Man)3 (Asn)1. GDP-L-fucose + G00014 <=> GDP + G10770 (R09319, EC 2.4.1.68). Catalysed by glycoprotein 6-alpha-L-fucosyltransferase: FucT6.
* (Gal)1 (GlcNAc)3 (LFuc)1 (Man)3 (Asn)1 <=> (Gal)1 (GlcNAc)2 (LFuc)1 (Man)3 (Asn)1. G13057 + H2O <=> N-Acetyl-D-glucosamine + G13058 (R09323, EC 3.2.1.52). Catalysed by hexosaminidase: 101742100, 101743058.
* (Gal)1 (GlcNAc)2 (LFuc)1 (Man)3 (Asn)1 <=> (Gal)1 (GlcNAc)2 (LFuc)2 (Man)3 (Asn)1. GDP-L-fucose + G13058 <=> GDP + G13059 (R09324, EC 2.4.1.-). Catalysed by alpha-1,3-fucosyltransferase: 101737386, 101738068, 101745554, 101745702, 110386204, 119629779, 119629780, 119629781, 119631066, 119631067, 119631140.
* (GlcNAc)3 (LFuc)1 (Man)3 (Asn)1 <=> (GlcNAc)3 (LFuc)2 (Man)3. GDP-L-fucose + G10770 <=> GDP + G05477 (R11318, EC 2.4.1.214). Catalysed by glycoprotein 3-alpha-L-fucosyltransferase: FucTA (101742412).
* (GlcNAc)3 (LFuc)2 (Man)3 <=> (GlcNAc)2 (LFuc)2 (Man)3 (Asn)1. G05477 + H2O <=> G10920 + N-Acetyl-D-glucosamine (R11317, EC 3.2.1.52). Catalysed by beta-hexosaminidase Fdl: FDL (100359364), 101741195, 101745656.
* (GlcNAc)4 (Man)3 (Xyl)1 (Asn)1 <=> (GlcNAc)4 (LFuc)1 (Man)3 (Xyl)1 (Asn)1. GDP-L-fucose + G00179 <=> GDP + G13056 (R09318, EC 2.4.1.214). Catalysed by glycoprotein 3-alpha-L-fucosyltransferase: FucTA.
* Indole-3-acetaldehyde <=> Indole-3-acetate. Indole-3-acetaldehyde + NAD+ + H2O <=> Indole-3-acetate + NADH + H+ (R02678, EC 1.2.1.3). Catalysed by aldehyde dehydrogenase (NAD+): 101740694, 105842100, 692889, 692988, Aldh; aldehyde dehydrogenase family 7 member A1: Aldh7A1.
* 3,4-Dihydroxyphenylacetaldehyde <=> 3,4-Dihydroxyphenylacetate. 3,4-Dihydroxyphenylacetaldehyde + NAD+ + H2O <=> 3,4-Dihydroxyphenylacetate + NADH + H+ (R03300, EC 1.2.1.5). Catalysed by aldehyde dehydrogenase (NAD(P)+): 101735899.
* 3,4-Dihydroxyphenylacetaldehyde <=> 3,4-Dihydroxyphenylacetate. 3,4-Dihydroxyphenylacetaldehyde + NADP+ + H2O <=> 3,4-Dihydroxyphenylacetate + NADPH + H+ (R03302, EC 1.2.1.5). Catalysed by aldehyde dehydrogenase (NAD(P)+): 101735899.
* L-Formylkynurenine <=> Formylanthranilate. L-Formylkynurenine + H2O <=> Formylanthranilate + L-Alanine (R03936, EC 3.7.1.3). Catalysed by kynureninase: Kynu.
* Formylanthranilate <=> Anthranilate. Formylanthranilate + H2O <=> Formate + Anthranilate (R00988, EC 3.5.1.9). Catalysed by arylformamidase: 101745043, 101745191.
* Anthranilate <=> L-Kynurenine. L-Kynurenine + H2O <=> Anthranilate + L-Alanine (R00987, EC 3.7.1.3). Catalysed by kynureninase: Kynu.
* L-Kynurenine <=> 4-(2-Aminophenyl)-2,4-dioxobutanoate. L-Kynurenine + 2-Oxoglutarate <=> 4-(2-Aminophenyl)-2,4-dioxobutanoate + L-Glutamate (R01956, EC 2.6.1.7). Catalysed by kynurenine---oxoglutarate transaminase / cysteine-S-conjugate beta-lyase / glutamine---phenylpyruvate transaminase: Kyat; kynurenine/2-aminoadipate aminotransferase: 101738563.
* 3-Hydroxyanthranilate <=> Cinnavalininate. 2 3-Hydroxyanthranilate + 4 Oxygen <=> Cinnavalininate + 2 Superoxide + 2 Hydrogen peroxide + 2 H+ (R02670, EC 1.11.1.6). Catalysed by catalase: 101737928, 101741329, 101743673, 101746029, 101746170, Cat.
* Nicotinate D-ribonucleotide <=> Nicotinate. Nicotinate D-ribonucleotide + Diphosphate + ADP + Orthophosphate <=> Nicotinate + 5-Phospho-alpha-D-ribose 1-diphosphate + ATP + H2O + H+ (R01724, EC 6.3.4.21). Catalysed by nicotinate phosphoribosyltransferase: Naprt (101738135).
* Nicotinate D-ribonucleotide <=> Nicotinate D-ribonucleoside. Nicotinate D-ribonucleotide + H2O <=> Nicotinate D-ribonucleoside + Orthophosphate (R03346, EC 3.1.3.5). Catalysed by 5'-nucleotidase: 101741806, Nt5b.
* Nicotinate D-ribonucleoside <=> Nicotinate. Nicotinate D-ribonucleoside + Orthophosphate <=> Nicotinate + alpha-D-Ribose 1-phosphate + H+ (R02295, EC 2.4.2.1). Catalysed by purine-nucleoside phosphorylase: 101736818.
* Nicotinate D-ribonucleotide <=> Nicotinate D-ribonucleoside. Nicotinate D-ribonucleotide + ADP <=> Nicotinate D-ribonucleoside + ATP (R03347, EC 2.7.1.173). Catalysed by nicotinamide/nicotinate riboside kinase: 101743672.
* NAD+ <=> Nicotinamide. NAD+ + H2O <=> Nicotinamide + ADP-ribose (R00102, EC 3.2.2.6). Catalysed by NAD(+) hydrolase SARM1: Sarm (101740556).
* NAD+ <=> NADP+. ATP + NAD+ <=> ADP + NADP+ (R00104, EC 2.7.1.23). Catalysed by NAD+ kinase: 101739592, Nadk2 (101746269).
* NAD+ <=> Nicotinamide. NAD+ + Histone N6-acetyl-L-lysine + H2O <=> Nicotinamide + Histone-L-lysine + O-Acetyl-ADP-ribose + H+ (R10633, EC 2.3.1.286). Catalysed by NAD-dependent protein deacetylase sirtuin 2: Sirt2 (692483); NAD-dependent protein deacetylase/lipoamidase sirtuin 4: Sirt4 (101742457); NAD-dependent protein deacetylase sirtuin 5: 101741654; NAD-dependent protein deacetylase sirtuin 6: Sirt6 (101745097); NAD-dependent protein deacetylase sirtuin 7: Sirt7 (101745061).
